A KEGG organism pathway
Organism: Mycobacterium shinjukuense (Prokaryotes > Bacteria > Actinomycetota > Mycobacterium) (part 1 of 3)
Genes are placed on KEGG's reference pathway by orthology. The organism may not use every step.

Reaction sequence 1:
(1) Pyruvate <=> (S)-2-Acetolactate. (S)-2-Acetolactate + CO2 <=> 2 Pyruvate (R00226, EC 2.2.1.6). Catalysed by acetolactate synthase I/II/III large subunit: ilvB (MSHI_06780), MSHI_17010, ilvX (MSHI_39310); acetolactate synthase I/III small subunit: ilvH (MSHI_06790).
(2) (S)-2-Acetolactate <=> 3-Hydroxy-3-methyl-2-oxobutanoic acid (R05071, EC 1.1.1.86). Catalysed by ketol-acid reductoisomerase: ilvC (MSHI_06800).
(3) 3-Hydroxy-3-methyl-2-oxobutanoic acid <=> (R)-2,3-Dihydroxy-3-methylbutanoate. (R)-2,3-Dihydroxy-3-methylbutanoate + NADP+ <=> 3-Hydroxy-3-methyl-2-oxobutanoic acid + NADPH + H+ (R04440, EC 1.1.1.86). Catalysed by ketol-acid reductoisomerase: ilvC.
* Alternative to steps 2-3: (S)-2-Acetolactate => (R)-2,3-Dihydroxy-3-methylbutanoate. (R)-2,3-Dihydroxy-3-methylbutanoate + NADP+ <=> (S)-2-Acetolactate + NADPH + H+ (R04439, EC 1.1.1.86). Catalysed by ketol-acid reductoisomerase: ilvC.
(4) (R)-2,3-Dihydroxy-3-methylbutanoate <=> 3-Methyl-2-oxobutanoic acid. (R)-2,3-Dihydroxy-3-methylbutanoate <=> 3-Methyl-2-oxobutanoic acid + H2O (R04441, EC 4.2.1.9). Catalysed by dihydroxy-acid dehydratase: ilvD (MSHI_32850).
(5) 3-Methyl-2-oxobutanoic acid <=> L-Valine. L-Valine + 2-Oxoglutarate <=> 3-Methyl-2-oxobutanoic acid + L-Glutamate (R01214, EC 2.6.1.42). Catalysed by branched-chain amino acid aminotransferase: ilvE (MSHI_10610).
(6) New starting compound: 2-Oxobutanoate <=> (S)-2-Aceto-2-hydroxybutanoate. Pyruvate + 2-Oxobutanoate <=> (S)-2-Aceto-2-hydroxybutanoate + CO2 (R08648, EC 2.2.1.6). Catalysed by acetolactate synthase I/II/III large subunit: ilvB, MSHI_17010, ilvX; acetolactate synthase I/III small subunit: ilvH.
(7) (S)-2-Aceto-2-hydroxybutanoate <=> (R)-3-Hydroxy-3-methyl-2-oxopentanoate (R05069, EC 1.1.1.86). Catalysed by ketol-acid reductoisomerase: ilvC.
(8) (R)-3-Hydroxy-3-methyl-2-oxopentanoate <=> (R)-2,3-Dihydroxy-3-methylpentanoate. (R)-2,3-Dihydroxy-3-methylpentanoate + NADP+ <=> (R)-3-Hydroxy-3-methyl-2-oxopentanoate + NADPH + H+ (R05068, EC 1.1.1.86). Catalysed by ketol-acid reductoisomerase: ilvC.
(9) (R)-2,3-Dihydroxy-3-methylpentanoate <=> (S)-3-Methyl-2-oxopentanoic acid. (R)-2,3-Dihydroxy-3-methylpentanoate <=> (S)-3-Methyl-2-oxopentanoic acid + H2O (R05070, EC 4.2.1.9). Catalysed by dihydroxy-acid dehydratase: ilvD.
(10) (S)-3-Methyl-2-oxopentanoic acid <=> L-Isoleucine. L-Isoleucine + 2-Oxoglutarate <=> (S)-3-Methyl-2-oxopentanoic acid + L-Glutamate (R02199, EC 2.6.1.42). Catalysed by branched-chain amino acid aminotransferase: ilvE.

Reaction sequence 2:
(1) 5-Phospho-alpha-D-ribose 1-diphosphate <=> 1-(5-Phospho-D-ribosyl)-ATP. 1-(5-Phospho-D-ribosyl)-ATP + Diphosphate <=> ATP + 5-Phospho-alpha-D-ribose 1-diphosphate (R01071, EC 2.4.2.17). Catalysed by ATP phosphoribosyltransferase: hisG (MSHI_11460).
(2) 1-(5-Phospho-D-ribosyl)-ATP <=> Phosphoribosyl-AMP. 1-(5-Phospho-D-ribosyl)-ATP + H2O <=> Phosphoribosyl-AMP + Diphosphate (R04035, EC 3.6.1.31). Catalysed by phosphoribosyl-ATP pyrophosphohydrolase: hisE (MSHI_11450).
(3) Phosphoribosyl-AMP <=> 5-(5-Phospho-D-ribosylaminoformimino)-1-(5-phosphoribosyl)-imidazole-4-carboxamide. Phosphoribosyl-AMP + H2O <=> 5-(5-Phospho-D-ribosylaminoformimino)-1-(5-phosphoribosyl)-imidazole-4-carboxamide (R04037, EC 3.5.4.19). Catalysed by phosphoribosyl-AMP cyclohydrolase: hisI (MSHI_16020).
(4) 5-(5-Phospho-D-ribosylaminoformimino)-1-(5-phosphoribosyl)-imidazole-4-carboxamide <=> N-(5'-Phospho-D-1'-ribulosylformimino)-5-amino-1-(5''-phospho-D-ribosyl)-4-imidazolecarboxamide (R04640, EC 5.3.1.16). Catalysed by phosphoribosyl isomerase A: priA_1 (MSHI_16050).
(5) N-(5'-Phospho-D-1'-ribulosylformimino)-5-amino-1-(5''-phospho-D-ribosyl)-4-imidazolecarboxamide <=> D-erythro-1-(Imidazol-4-yl)glycerol 3-phosphate. N-(5'-Phospho-D-1'-ribulosylformimino)-5-amino-1-(5''-phospho-D-ribosyl)-4-imidazolecarboxamide + L-Glutamine <=> D-erythro-1-(Imidazol-4-yl)glycerol 3-phosphate + 1-(5'-Phosphoribosyl)-5-amino-4-imidazolecarboxamide + L-Glutamate (R04558, EC 4.3.2.10). Catalysed by imidazole glycerol-phosphate synthase subunit HisF: hisF (MSHI_16030); imidazole glycerol-phosphate synthase subunit HisH: hisH (MSHI_16060).
(6) D-erythro-1-(Imidazol-4-yl)glycerol 3-phosphate <=> 3-(Imidazol-4-yl)-2-oxopropyl phosphate. D-erythro-1-(Imidazol-4-yl)glycerol 3-phosphate <=> 3-(Imidazol-4-yl)-2-oxopropyl phosphate + H2O (R03457, EC 4.2.1.19). Catalysed by imidazoleglycerol-phosphate dehydratase: hisB (MSHI_16070).
(7) 3-(Imidazol-4-yl)-2-oxopropyl phosphate <=> L-Histidinol phosphate. L-Histidinol phosphate + 2-Oxoglutarate <=> 3-(Imidazol-4-yl)-2-oxopropyl phosphate + L-Glutamate (R03243, EC 2.6.1.9). Catalysed by histidinol-phosphate aminotransferase: hisC (MSHI_16080), pat (MSHI_33850).
(8) L-Histidinol phosphate <=> L-Histidinol. L-Histidinol phosphate + H2O <=> L-Histidinol + Orthophosphate (R03013, EC 3.1.3.15). Catalysed by histidinol-phosphatase: MSHI_23490.
(9) L-Histidinol <=> L-Histidinal. L-Histidinol + NAD+ <=> L-Histidinal + NADH + H+ (R03012, EC 1.1.1.23). Catalysed by histidinol dehydrogenase: hisD (MSHI_16090).
(10) L-Histidinal <=> L-Histidine. L-Histidinal + H2O + NAD+ <=> L-Histidine + NADH + H+ (R01163, EC 1.1.1.23). Catalysed by histidinol dehydrogenase: hisD.

Reaction sequence 3:
(1) L-Glutamyl-tRNA(Glu) <=> (S)-4-Amino-5-oxopentanoate. L-Glutamyl-tRNA(Glu) + NADPH + H+ <=> (S)-4-Amino-5-oxopentanoate + tRNA(Glu) + NADP+ (R04109, EC 1.2.1.70). Catalysed by glutamyl-tRNA reductase: hemA (MSHI_29290).
(2) (S)-4-Amino-5-oxopentanoate <=> 5-Aminolevulinate. 5-Aminolevulinate <=> (S)-4-Amino-5-oxopentanoate (R02272, EC 5.4.3.8). Catalysed by glutamate-1-semialdehyde 2,1-aminomutase: hemL (MSHI_29140).
(3) 5-Aminolevulinate <=> Porphobilinogen. 2 5-Aminolevulinate <=> Porphobilinogen + 2 H2O (R00036, EC 4.2.1.24). Catalysed by porphobilinogen synthase: hemB (MSHI_29260).
(4) Porphobilinogen <=> Hydroxymethylbilane. 4 Porphobilinogen + H2O <=> Hydroxymethylbilane + 4 Ammonia (R00084, EC 2.5.1.61). Catalysed by hydroxymethylbilane synthase: hemC (MSHI_29280).
(5) Hydroxymethylbilane <=> Uroporphyrinogen III. Hydroxymethylbilane <=> Uroporphyrinogen III + H2O (R03165, EC 4.2.1.75). Catalysed by uroporphyrinogen-III synthase: MSHI_32220; uroporphyrinogen III methyltransferase / synthase: hemD (MSHI_29270).
(6) Uroporphyrinogen III <=> Precorrin 2. 2 S-Adenosyl-L-methionine + Uroporphyrinogen III <=> 2 S-Adenosyl-L-homocysteine + Precorrin 2 (R03194, EC 2.1.1.107). Catalysed by uroporphyrin-III C-methyltransferase / precorrin-2 dehydrogenase / sirohydrochlorin ferrochelatase: cysG (MSHI_22000); uroporphyrinogen III methyltransferase / synthase: hemD.
(7) Precorrin 2 <=> Sirohydrochlorin. Precorrin 2 + NAD+ <=> Sirohydrochlorin + NADH + H+ (R03947, EC 1.3.1.76). Catalysed by uroporphyrin-III C-methyltransferase / precorrin-2 dehydrogenase / sirohydrochlorin ferrochelatase: cysG.
(8) Sirohydrochlorin <=> Siroheme. Siroheme + 2 H+ <=> Fe2+ + Sirohydrochlorin (R02864, EC 4.99.1.4). Catalysed by uroporphyrin-III C-methyltransferase / precorrin-2 dehydrogenase / sirohydrochlorin ferrochelatase: cysG.

Reaction sequence 4:
(1) Acetyl-CoA + Oxaloacetate <=> Citrate. Citrate + CoA <=> Acetyl-CoA + H2O + Oxaloacetate (R00351, EC 2.3.3.1, 2.3.3.5). Catalysed by citrate synthase: citA (MSHI_00530), gltA2 (MSHI_00580); 2-methylcitrate synthase: prpc (MSHI_03410).
(2) Citrate <=> cis-Aconitate. Citrate <=> cis-Aconitate + H2O (R01325, EC 4.2.1.3). Catalysed by aconitate hydratase A / 2-methylisocitrate dehydratase: acn (MSHI_17340).
(3) cis-Aconitate <=> Isocitrate. Isocitrate <=> cis-Aconitate + H2O (R01900, EC 4.2.1.3). Catalysed by aconitate hydratase A / 2-methylisocitrate dehydratase: acn.
(4) Isocitrate <=> Glyoxylate. Isocitrate <=> Succinate + Glyoxylate (R00479, EC 4.1.3.1). Catalysed by isocitrate/methylisocitrate lyase: aceA (MSHI_08940), icl (MSHI_29700).
(5) Acetyl-CoA + Glyoxylate <=> (S)-Malate. (S)-Malate + CoA <=> Acetyl-CoA + H2O + Glyoxylate (R00472, EC 2.3.3.9). Catalysed by malate synthase: glcB (MSHI_13580).
(6) (S)-Malate <=> Oxaloacetate. (S)-Malate + NAD+ <=> Oxaloacetate + NADH + H+ (R00342, EC 1.1.1.37). Catalysed by malate dehydrogenase: mdh (MSHI_04430).

Reaction sequence 5:
(1) L-Aspartate <=> 4-Phospho-L-aspartate. ATP + L-Aspartate <=> ADP + 4-Phospho-L-aspartate (R00480, EC 2.7.2.4). Catalysed by aspartate kinase: ask (MSHI_36990).
(2) 4-Phospho-L-aspartate <=> L-Aspartate 4-semialdehyde. L-Aspartate 4-semialdehyde + Orthophosphate + NADP+ <=> 4-Phospho-L-aspartate + NADPH + H+ (R02291, EC 1.2.1.11). Catalysed by aspartate-semialdehyde dehydrogenase: asd (MSHI_37000).
(3) L-Aspartate 4-semialdehyde <=> L-Homoserine. L-Homoserine + NAD+ <=> L-Aspartate 4-semialdehyde + NADH + H+ (R01773, EC 1.1.1.3). Catalysed by homoserine dehydrogenase: hom (MSHI_05190). Alternatively: L-Homoserine + NADP+ <=> L-Aspartate 4-semialdehyde + NADPH + H+ (R01775, EC 1.1.1.3). Catalysed by homoserine dehydrogenase: hom.
(4) L-Homoserine <=> O-Phospho-L-homoserine. ATP + L-Homoserine <=> ADP + O-Phospho-L-homoserine (R01771, EC 2.7.1.39). Catalysed by homoserine kinase: thrB (MSHI_05210).
(5) O-Phospho-L-homoserine <=> L-Threonine. O-Phospho-L-homoserine + H2O <=> L-Threonine + Orthophosphate (R01466, EC 4.2.3.1). Catalysed by threonine synthase: thrC (MSHI_05200).

Reaction sequence 6:
(1) 3-Methyl-2-oxobutanoic acid + Acetyl-CoA <=> alpha-Isopropylmalate. alpha-Isopropylmalate + CoA <=> Acetyl-CoA + 3-Methyl-2-oxobutanoic acid + H2O (R01213, EC 2.3.3.13). Catalysed by 2-isopropylmalate synthase: leuA (MSHI_36960).
(2) alpha-Isopropylmalate <=> (2R,3S)-3-Isopropylmalate. alpha-Isopropylmalate <=> 2-Isopropylmaleate + H2O (R03968, EC 4.2.1.33). Catalysed by 3-isopropylmalate/(R)-2-methylmalate dehydratase large subunit: leuC (MSHI_06900); 3-isopropylmalate/(R)-2-methylmalate dehydratase small subunit: leuD (MSHI_06910). Then: (2R,3S)-3-Isopropylmalate <=> 2-Isopropylmaleate + H2O (R04001, EC 4.2.1.33). Catalysed by 3-isopropylmalate/(R)-2-methylmalate dehydratase large subunit: leuC; 3-isopropylmalate/(R)-2-methylmalate dehydratase small subunit: leuD.
(3) (2R,3S)-3-Isopropylmalate => 4-Methyl-2-oxopentanoate. (2R,3S)-3-Isopropylmalate + NAD+ <=> (2S)-2-Isopropyl-3-oxosuccinate + NADH + H+ (R04426, EC 1.1.1.85). Catalysed by 3-isopropylmalate dehydrogenase: leuB (MSHI_06840). Then: 4-Methyl-2-oxopentanoate + CO2 <=> (2S)-2-Isopropyl-3-oxosuccinate (R01652). Non-enzymatic.

Reaction sequence 7:
(1) D-Glucose 1-phosphate <=> dTDP-glucose. dTTP + D-Glucose 1-phosphate <=> Diphosphate + dTDP-glucose (R02328, EC 2.7.7.24). Catalysed by glucose-1-phosphate thymidylyltransferase: rmlA (MSHI_31430).
(2) dTDP-glucose <=> dTDP-4-oxo-6-deoxy-D-glucose. dTDP-glucose <=> dTDP-4-oxo-6-deoxy-D-glucose + H2O (R06513, EC 4.2.1.46). Catalysed by dTDP-glucose 4,6-dehydratase: MSHI_16580, rmlB1 (MSHI_26890).
(3) dTDP-4-oxo-6-deoxy-D-glucose <=> dTDP-4-dehydro-beta-L-rhamnose (R06514, EC 5.1.3.13). Catalysed by dTDP-4-dehydrorhamnose 3,5-epimerase: rmlC (MSHI_26900).
(4) dTDP-4-dehydro-beta-L-rhamnose <=> dTDP-L-rhamnose. dTDP-L-rhamnose + NADP+ <=> dTDP-4-dehydro-beta-L-rhamnose + NADPH + H+ (R02777, EC 1.1.1.133). Catalysed by dTDP-4-dehydrorhamnose reductase: rmlD (MSHI_24970).

Reaction sequence 8:
(1) L-Glutamate + L-Cysteine => gamma-L-Glutamyl-L-cysteine. ATP + L-Glutamate + L-Cysteine <=> ADP + Orthophosphate + gamma-L-Glutamyl-L-cysteine (R00894, EC 6.3.2.2). Catalysed by glutamate---cysteine ligase: gshA (MSHI_37060).
(2) New starting compound: L-Histidine => Hercynine. L-Histidine + 3 S-Adenosyl-L-methionine + H+ <=> Hercynine + 3 S-Adenosyl-L-homocysteine (R01169, EC 2.1.1.44). Catalysed by L-histidine Nalpha-methyltransferase: egtD (MSHI_37090).
(3) gamma-L-Glutamyl-L-cysteine + Hercynine => gamma-L-Glutamyl-S-(hercyn-2-yl)-L-cysteine S-oxide. Hercynine + gamma-L-Glutamyl-L-cysteine + Oxygen <=> gamma-L-Glutamyl-S-(hercyn-2-yl)-L-cysteine S-oxide + H2O (R11013, EC 1.14.99.50). Catalysed by gamma-glutamyl hercynylcysteine S-oxide synthase: egtB (MSHI_37070).
(4) gamma-L-Glutamyl-S-(hercyn-2-yl)-L-cysteine S-oxide => S-(Hercyn-2-yl)-L-cysteine S-oxide. gamma-L-Glutamyl-S-(hercyn-2-yl)-L-cysteine S-oxide + H2O <=> S-(Hercyn-2-yl)-L-cysteine S-oxide + L-Glutamate (R11021, EC 3.5.1.118). Catalysed by gamma-glutamyl hercynylcysteine S-oxide hydrolase: egtC (MSHI_37080).
(5) S-(Hercyn-2-yl)-L-cysteine S-oxide => Ergothioneine. S-(Hercyn-2-yl)-L-cysteine S-oxide + Reduced acceptor <=> Ergothioneine + Pyruvate + Ammonia + Acceptor (R11023, EC 4.4.1.36). Catalysed by hercynylcysteine S-oxide lyase: egtE (MSHI_37100).

Reaction sequence 9:
(1) L-Serine <=> O-Acetyl-L-serine. L-Serine + Acetyl-CoA <=> O-Acetyl-L-serine + CoA (R00586, EC 2.3.1.30). Catalysed by serine O-acetyltransferase: cysE (MSHI_08710).
(2) O-Acetyl-L-serine + Hydrogen sulfide <=> L-Cysteine. O-Acetyl-L-serine + Hydrogen sulfide <=> L-Cysteine + Acetate (R00897, EC 2.5.1.47). Catalysed by cysteine synthase: cysK (MSHI_08720), MSHI_37440.

Reaction sequence 10 (genes listed for only part of it):
(1) L-Glutamate <=> L-Glutamyl-tRNA(Glu). tRNA(Glu) + L-Glutamate + ATP <=> L-Glutamyl-tRNA(Glu) + Diphosphate + AMP (R05578, EC 6.1.1.17). Catalysed by glutamyl-tRNA synthetase: gltX (MSHI_06870).
(2) L-Glutamyl-tRNA(Glu) <=> (S)-4-Amino-5-oxopentanoate. Reaction R04109 (hemA), as in step 1 of reaction sequence 3.
(3) (S)-4-Amino-5-oxopentanoate <=> 5-Aminolevulinate. Reaction R02272 (hemL), as in step 2 of reaction sequence 3.
(4) 5-Aminolevulinate <=> Porphobilinogen. Reaction R00036 (hemB), as in step 3 of reaction sequence 3.
(5) Porphobilinogen <=> Hydroxymethylbilane. Reaction R00084 (hemC), as in step 4 of reaction sequence 3.
(6) Hydroxymethylbilane <=> Uroporphyrinogen III. Reaction R03165 (MSHI_32220, hemD), as in step 5 of reaction sequence 3.
(7) Uroporphyrinogen III <=> Coproporphyrinogen III. Uroporphyrinogen III <=> Coproporphyrinogen III + 4 CO2 (R03197, EC 4.1.1.37). Catalysed by uroporphyrinogen decarboxylase: hemE (MSHI_20340).
(8) Coproporphyrinogen III <=> Protoporphyrinogen IX. Reaction R03220 or R06895. No gene is listed for this step.
(9) Protoporphyrinogen IX <=> Protoporphyrin. Protoporphyrinogen IX + 3 Oxygen <=> Protoporphyrin + 3 Hydrogen peroxide (R03222, EC 1.3.3.4). Catalysed by protoporphyrinogen/coproporphyrinogen III oxidase: hemY (MSHI_20330).
(10) Protoporphyrin <=> Heme. Protoporphyrin + Fe2+ <=> Heme + 2 H+ (R00310, EC 4.98.1.1). Catalysed by protoporphyrin/coproporphyrin ferrochelatase: hemH (MSHI_17250).

Reaction sequence 11 (genes listed for only part of it):
(1) GTP <=> 2,5-Diamino-6-(5-phospho-D-ribosylamino)pyrimidin-4(3H)-one. GTP + 4 H2O <=> Formate + 2,5-Diamino-6-(5-phospho-D-ribosylamino)pyrimidin-4(3H)-one + 2 Orthophosphate (R00425, EC 3.5.4.25). Catalysed by 3,4-dihydroxy 2-butanone 4-phosphate synthase / GTP cyclohydrolase II: ribA1 (MSHI_09160), ribBA (MSHI_17980).
(2) 2,5-Diamino-6-(5-phospho-D-ribosylamino)pyrimidin-4(3H)-one <=> 5-Amino-6-(5'-phosphoribosylamino)uracil. 2,5-Diamino-6-(5-phospho-D-ribosylamino)pyrimidin-4(3H)-one + H2O <=> 5-Amino-6-(5'-phosphoribosylamino)uracil + Ammonia (R03459, EC 3.5.4.26). Catalysed by diaminohydroxyphosphoribosylaminopyrimidine deaminase / 5-amino-6-(5-phosphoribosylamino)uracil reductase: ribG (MSHI_18020).
(3) 5-Amino-6-(5'-phosphoribosylamino)uracil <=> 5-Amino-6-(5'-phospho-D-ribitylamino)uracil. 5-Amino-6-(5'-phospho-D-ribitylamino)uracil + NADP+ <=> 5-Amino-6-(5'-phosphoribosylamino)uracil + NADPH + H+ (R03458, EC 1.1.1.193). Catalysed by diaminohydroxyphosphoribosylaminopyrimidine deaminase / 5-amino-6-(5-phosphoribosylamino)uracil reductase: ribG.
(4) 5-Amino-6-(5'-phospho-D-ribitylamino)uracil <=> 5-Amino-6-(1-D-ribitylamino)uracil. Reaction R07280. No gene is listed for this step.
(5) New starting compound: D-Ribulose 5-phosphate <=> L-3,4-Dihydroxybutan-2-one 4-phosphate. D-Ribulose 5-phosphate <=> L-3,4-Dihydroxybutan-2-one 4-phosphate + Formate (R07281, EC 4.1.99.12). Catalysed by 3,4-dihydroxy 2-butanone 4-phosphate synthase / GTP cyclohydrolase II: ribA1, ribBA.
(6) 5-Amino-6-(1-D-ribitylamino)uracil + L-3,4-Dihydroxybutan-2-one 4-phosphate <=> 6,7-Dimethyl-8-(D-ribityl)lumazine. 5-Amino-6-(1-D-ribitylamino)uracil + L-3,4-Dihydroxybutan-2-one 4-phosphate <=> 6,7-Dimethyl-8-(D-ribityl)lumazine + 2 H2O + Orthophosphate (R04457, EC 2.5.1.78). Catalysed by 6,7-dimethyl-8-ribityllumazine synthase: ribH (MSHI_17970).
(7) 6,7-Dimethyl-8-(D-ribityl)lumazine <=> Riboflavin. 2 6,7-Dimethyl-8-(D-ribityl)lumazine <=> Riboflavin + 5-Amino-6-(1-D-ribitylamino)uracil (R00066, EC 2.5.1.9). Catalysed by riboflavin synthase: ribE (MSHI_17990).
(8) Riboflavin <=> FMN. ATP + Riboflavin <=> ADP + FMN (R00549, EC 2.7.1.26). Catalysed by riboflavin kinase / FMN adenylyltransferase: ribF (MSHI_21420).
(9) FMN <=> FAD. ATP + FMN <=> Diphosphate + FAD (R00161, EC 2.7.7.2). Catalysed by riboflavin kinase / FMN adenylyltransferase: ribF.

Reaction sequence 12 (genes listed for only part of it):
(1) Chorismate <=> Isochorismate (R01717, EC 5.4.4.2). Catalysed by isochorismate synthase: menF (MSHI_24450).
(2) Isochorismate <=> 2-Succinyl-5-enolpyruvyl-6-hydroxy-3-cyclohexene-1-carboxylate. Isochorismate + 2-Oxoglutarate <=> 2-Succinyl-5-enolpyruvyl-6-hydroxy-3-cyclohexene-1-carboxylate + CO2 (R08165, EC 2.2.1.9). Catalysed by 2-succinyl-5-enolpyruvyl-6-hydroxy-3-cyclohexene-1-carboxylate synthase: menD (MSHI_28820).
(3) 2-Succinyl-5-enolpyruvyl-6-hydroxy-3-cyclohexene-1-carboxylate <=> (1R,6R)-6-Hydroxy-2-succinylcyclohexa-2,4-diene-1-carboxylate. Reaction R08166. No gene is listed for this step.
(4) (1R,6R)-6-Hydroxy-2-succinylcyclohexa-2,4-diene-1-carboxylate <=> 2-Succinylbenzoate. 2-Succinylbenzoate + H2O <=> (1R,6R)-6-Hydroxy-2-succinylcyclohexa-2,4-diene-1-carboxylate (R04031, EC 4.2.1.113). Catalysed by o-succinylbenzoate synthase: menC (MSHI_28840).
(5) 2-Succinylbenzoate <=> 2-Succinylbenzoyl-CoA. ATP + 2-Succinylbenzoate + CoA <=> AMP + Diphosphate + 2-Succinylbenzoyl-CoA (R04030, EC 6.2.1.26). Catalysed by o-succinylbenzoate---CoA ligase: menE (MSHI_28940).
(6) 2-Succinylbenzoyl-CoA <=> 1,4-Dihydroxy-2-naphthoyl-CoA. 2-Succinylbenzoyl-CoA <=> 1,4-Dihydroxy-2-naphthoyl-CoA + H2O (R07263, EC 4.1.3.36). Catalysed by naphthoate synthase: menB (MSHI_28870).
(7) 1,4-Dihydroxy-2-naphthoyl-CoA <=> 1,4-Dihydroxy-2-naphthoate. 1,4-Dihydroxy-2-naphthoyl-CoA + H2O <=> 1,4-Dihydroxy-2-naphthoate + CoA (R07262, EC 3.1.2.28). Catalysed by 1,4-dihydroxy-2-naphthoyl-CoA hydrolase: MSHI_13500.
(8) 1,4-Dihydroxy-2-naphthoate + all-trans-Polyprenyl diphosphate <=> Demethylmenaquinol. all-trans-Polyprenyl diphosphate + 1,4-Dihydroxy-2-naphthoate <=> Demethylmenaquinol + Diphosphate + CO2 (R10757, EC 2.5.1.74). Catalysed by 1,4-dihydroxy-2-naphthoate polyprenyltransferase: menA (MSHI_29040), MSHI_29670.
(9) Demethylmenaquinol <=> Menaquinol. Demethylmenaquinol + S-Adenosyl-L-methionine <=> Menaquinol + S-Adenosyl-L-homocysteine (R09736, EC 2.1.1.163). Catalysed by demethylmenaquinone methyltransferase / 2-methoxy-6-polyprenyl-1,4-benzoquinol methylase: menG (MSHI_28790).

Reaction sequence 13 (genes listed for only part of it):
(1) D-Glyceraldehyde 3-phosphate + Pyruvate <=> 1-Deoxy-D-xylulose 5-phosphate. Pyruvate + D-Glyceraldehyde 3-phosphate <=> 1-Deoxy-D-xylulose 5-phosphate + CO2 (R05636, EC 2.2.1.7). Catalysed by 1-deoxy-D-xylulose-5-phosphate synthase: dxs2 (MSHI_06110), dxs (MSHI_20380).
(2) 1-Deoxy-D-xylulose 5-phosphate <=> 2-C-Methyl-D-erythritol 4-phosphate. 2-C-Methyl-D-erythritol 4-phosphate + NADP+ <=> 1-Deoxy-D-xylulose 5-phosphate + NADPH + H+ (R05688, EC 1.1.1.267). Catalysed by 1-deoxy-D-xylulose-5-phosphate reductoisomerase: dxr (MSHI_22260).
(3) 2-C-Methyl-D-erythritol 4-phosphate <=> 4-(Cytidine 5'-diphospho)-2-C-methyl-D-erythritol. 2-C-Methyl-D-erythritol 4-phosphate + CTP <=> 4-(Cytidine 5'-diphospho)-2-C-methyl-D-erythritol + Diphosphate (R05633, EC 2.7.7.60). Catalysed by 2-C-methyl-D-erythritol 4-phosphate cytidylyltransferase: ispD (MSHI_38410).
(4) 4-(Cytidine 5'-diphospho)-2-C-methyl-D-erythritol <=> 2-Phospho-4-(cytidine 5'-diphospho)-2-C-methyl-D-erythritol. 4-(Cytidine 5'-diphospho)-2-C-methyl-D-erythritol + ATP <=> 2-Phospho-4-(cytidine 5'-diphospho)-2-C-methyl-D-erythritol + ADP (R05634, EC 2.7.1.148). Catalysed by 4-diphosphocytidyl-2-C-methyl-D-erythritol kinase: ispE (MSHI_02100).
(5) 2-Phospho-4-(cytidine 5'-diphospho)-2-C-methyl-D-erythritol <=> 2-C-Methyl-D-erythritol 2,4-cyclodiphosphate. 2-Phospho-4-(cytidine 5'-diphospho)-2-C-methyl-D-erythritol <=> 2-C-Methyl-D-erythritol 2,4-cyclodiphosphate + CMP (R05637, EC 4.6.1.12). Catalysed by 2-C-methyl-D-erythritol 2,4-cyclodiphosphate synthase: ispF (MSHI_38420).
(6) 2-C-Methyl-D-erythritol 2,4-cyclodiphosphate <=> 1-Hydroxy-2-methyl-2-butenyl 4-diphosphate. 2-C-Methyl-D-erythritol 2,4-cyclodiphosphate + 2 Reduced ferredoxin <=> 1-Hydroxy-2-methyl-2-butenyl 4-diphosphate + H2O + 2 Oxidized ferredoxin (R08689, EC 1.17.7.1). Catalysed by (E)-4-hydroxy-3-methylbut-2-enyl-diphosphate synthase: ispG (MSHI_22240). Alternatively: 1-Hydroxy-2-methyl-2-butenyl 4-diphosphate + H2O + Oxidized flavodoxin <=> 2-C-Methyl-D-erythritol 2,4-cyclodiphosphate + Reduced flavodoxin (R10859, EC 1.17.7.3). Catalysed by (E)-4-hydroxy-3-methylbut-2-enyl-diphosphate synthase: ispG.
(7) 1-Hydroxy-2-methyl-2-butenyl 4-diphosphate <=> Isopentenyl diphosphate. 1-Hydroxy-2-methyl-2-butenyl 4-diphosphate + 2 Reduced ferredoxin + 2 H+ <=> Isopentenyl diphosphate + 2 Oxidized ferredoxin + H2O (R05884, EC 1.17.7.4). Catalysed by 4-hydroxy-3-methylbut-2-en-1-yl diphosphate reductase: ispH1 (MSHI_03120), ispH2 (MSHI_06100).
(8) Isopentenyl diphosphate <=> Dimethylallyl diphosphate. Reaction R01123. No gene is listed for this step.

Reaction sequence 14 (genes listed for only part of it):
(1) L-Aspartate <=> 4-Phospho-L-aspartate. Reaction R00480 (ask), as in step 1 of reaction sequence 5.
(2) 4-Phospho-L-aspartate <=> L-Aspartate 4-semialdehyde. Reaction R02291 (asd), as in step 2 of reaction sequence 5.
(3) L-Aspartate 4-semialdehyde <=> (2S,4S)-4-Hydroxy-2,3,4,5-tetrahydrodipicolinate. L-Aspartate 4-semialdehyde + Pyruvate <=> (2S,4S)-4-Hydroxy-2,3,4,5-tetrahydrodipicolinate + H2O (R10147, EC 4.3.3.7). Catalysed by 4-hydroxy-tetrahydrodipicolinate synthase: dapA (MSHI_21050).
(4) (2S,4S)-4-Hydroxy-2,3,4,5-tetrahydrodipicolinate <=> 2,3,4,5-Tetrahydrodipicolinate. 2,3,4,5-Tetrahydrodipicolinate + NAD+ + H2O <=> (2S,4S)-4-Hydroxy-2,3,4,5-tetrahydrodipicolinate + NADH + H+ (R04198, EC 1.17.1.8). Catalysed by 4-hydroxy-tetrahydrodipicolinate reductase: dapB_2 (MSHI_21300). Alternatively: 2,3,4,5-Tetrahydrodipicolinate + NADP+ + H2O <=> (2S,4S)-4-Hydroxy-2,3,4,5-tetrahydrodipicolinate + NADPH + H+ (R04199, EC 1.17.1.8). Catalysed by 4-hydroxy-tetrahydrodipicolinate reductase: dapB_2.
(5) 2,3,4,5-Tetrahydrodipicolinate <=> LL-2,6-Diaminoheptanedioate. Reaction R07613. No gene is listed for this step.
(6) LL-2,6-Diaminoheptanedioate <=> meso-2,6-Diaminoheptanedioate. Reaction R02735. No gene is listed for this step.
(7) meso-2,6-Diaminoheptanedioate <=> L-Lysine. meso-2,6-Diaminoheptanedioate <=> L-Lysine + CO2 (R00451, EC 4.1.1.20). Catalysed by diaminopimelate decarboxylase: lysA (MSHI_05180).

Reaction sequence 15 (genes listed for only part of it):
(1) Phosphoenolpyruvate + D-Erythrose 4-phosphate <=> 2-Dehydro-3-deoxy-D-arabino-heptonate 7-phosphate. Phosphoenolpyruvate + D-Erythrose 4-phosphate + H2O <=> 2-Dehydro-3-deoxy-D-arabino-heptonate 7-phosphate + Orthophosphate (R01826, EC 2.5.1.54). Catalysed by 3-deoxy-7-phosphoheptulonate synthase: aroG (MSHI_10950).
(2) 2-Dehydro-3-deoxy-D-arabino-heptonate 7-phosphate <=> 3-Dehydroquinate. 2-Dehydro-3-deoxy-D-arabino-heptonate 7-phosphate <=> 3-Dehydroquinate + Orthophosphate (R03083, EC 4.2.3.4). Catalysed by 3-dehydroquinate synthase: aroB (MSHI_18790).
(3) 3-Dehydroquinate <=> 3-Dehydroshikimate. 3-Dehydroquinate <=> 3-Dehydroshikimate + H2O (R03084, EC 4.2.1.10). Catalysed by 3-dehydroquinate dehydratase II: aroQ (MSHI_18780).
(4) 3-Dehydroshikimate <=> Shikimate. Reaction R02413. No gene is listed for this step.
(5) Shikimate <=> Shikimate 3-phosphate. ATP + Shikimate <=> ADP + Shikimate 3-phosphate (R02412, EC 2.7.1.71). Catalysed by shikimate kinase: aroK (MSHI_18800).
(6) Shikimate 3-phosphate <=> 5-O-(1-Carboxyvinyl)-3-phosphoshikimate. Phosphoenolpyruvate + Shikimate 3-phosphate <=> Orthophosphate + 5-O-(1-Carboxyvinyl)-3-phosphoshikimate (R03460, EC 2.5.1.19). Catalysed by 3-phosphoshikimate 1-carboxyvinyltransferase: aroA (MSHI_24580).
(7) 5-O-(1-Carboxyvinyl)-3-phosphoshikimate <=> Chorismate. 5-O-(1-Carboxyvinyl)-3-phosphoshikimate <=> Chorismate + Orthophosphate (R01714, EC 4.2.3.5). Catalysed by chorismate synthase: aroC (MSHI_18810).

Reaction sequence 16 (genes listed for only part of it):
(1) Chorismate <=> Anthranilate. Chorismate + Ammonia <=> Anthranilate + Pyruvate + H2O (R00985, EC 4.1.3.27). Catalysed by anthranilate synthase component I: trpE (MSHI_15980). Alternatively: Chorismate + L-Glutamine <=> Anthranilate + Pyruvate + L-Glutamate (R00986, EC 4.1.3.27). Catalysed by anthranilate synthase component I: trpE.
(2) Anthranilate <=> N-(5-Phospho-D-ribosyl)anthranilate. Reaction R01073. No gene is listed for this step.
(3) N-(5-Phospho-D-ribosyl)anthranilate <=> 1-(2-Carboxyphenylamino)-1-deoxy-D-ribulose 5-phosphate (R03509, EC 5.3.1.24). Catalysed by phosphoribosyl isomerase A: priA_1.
(4) 1-(2-Carboxyphenylamino)-1-deoxy-D-ribulose 5-phosphate <=> Indoleglycerol phosphate. 1-(2-Carboxyphenylamino)-1-deoxy-D-ribulose 5-phosphate <=> Indoleglycerol phosphate + CO2 + H2O (R03508, EC 4.1.1.48). Catalysed by indole-3-glycerol phosphate synthase: trpC (MSHI_15960).
(5) Indoleglycerol phosphate <=> L-Tryptophan. L-Serine + Indoleglycerol phosphate <=> L-Tryptophan + D-Glyceraldehyde 3-phosphate + H2O (R02722, EC 4.2.1.20). Catalysed by tryptophan synthase alpha chain: trpA (MSHI_15940); tryptophan synthase beta chain: trpB (MSHI_15950).

Reaction sequence 17 (genes listed for only part of it):
(1) D-Glucose 1-phosphate <=> ADP-glucose. ATP + D-Glucose 1-phosphate <=> Diphosphate + ADP-glucose (R00948, EC 2.7.7.27). Catalysed by glucose-1-phosphate adenylyltransferase: glgC (MSHI_04210).
(2) ADP-glucose <=> Amylose. Reaction R02421. No gene is listed for this step.
(3) Amylose <=> Starch (R02110, EC 2.4.1.18). Catalysed by 1,4-alpha-glucan branching enzyme: glgB (MSHI_05510); 1,4-alpha-glucan branching enzyme: MSHI_06520.
(4) Starch <=> Maltodextrin. Starch + n H2O <=> (n+1) Maltodextrin (R11261, EC 3.2.1.68). Catalysed by isoamylase: glgX (MSHI_16280).
(5) Maltodextrin <=> 1-alpha-D-[(1->4)-alpha-D-Glucosyl](n-1)-alpha-D-glucopyranoside (R01824, EC 5.4.99.15). Catalysed by (1->4)-alpha-D-glucan 1-alpha-D-glucosylmutase: treY (MSHI_16290).
(6) 1-alpha-D-[(1->4)-alpha-D-Glucosyl](n-1)-alpha-D-glucopyranoside <=> alpha,alpha-Trehalose. 1-alpha-D-[(1->4)-alpha-D-Glucosyl](n-1)-alpha-D-glucopyranoside + H2O <=> alpha,alpha-Trehalose + Maltodextrin (R11256, EC 3.2.1.141). Catalysed by maltooligosyltrehalose trehalohydrolase: treZ (MSHI_16300).

Reaction sequence 18 (genes listed for only part of it):
(1) Ammonia <=> L-Glutamine. ATP + L-Glutamate + Ammonia <=> ADP + Orthophosphate + L-Glutamine (R00253, EC 6.3.1.2). Catalysed by glutamine synthetase: glnA2 (MSHI_10460), glnA1 (MSHI_10490), glnA3 (MSHI_13190), glnA4 (MSHI_22180).
(2) L-Glutamine <=> Carbamoyl phosphate. 2 ATP + L-Glutamine + HCO3- + H2O <=> 2 ADP + Orthophosphate + L-Glutamate + Carbamoyl phosphate (R00575, EC 6.3.5.5). Catalysed by carbamoyl-phosphate synthase large subunit: carB (MSHI_18490); carbamoyl-phosphate synthase small subunit: carA (MSHI_18500).
(3) Carbamoyl phosphate <=> L-Citrulline. Carbamoyl phosphate + L-Ornithine <=> Orthophosphate + L-Citrulline (R01398, EC 2.1.3.3). Catalysed by ornithine carbamoyltransferase: argF (MSHI_15500).
(4) L-Citrulline <=> N-(L-Arginino)succinate. ATP + L-Citrulline + L-Aspartate <=> AMP + Diphosphate + N-(L-Arginino)succinate (R01954, EC 6.3.4.5). Catalysed by argininosuccinate synthase: argG (MSHI_15480).
(5) N-(L-Arginino)succinate <=> L-Arginine. N-(L-Arginino)succinate <=> Fumarate + L-Arginine (R01086, EC 4.3.2.1). Catalysed by argininosuccinate lyase: argH (MSHI_15470).
(6) L-Arginine <=> CO2 + Ammonia. Reaction R13308. No gene is listed for this step.

Reaction sequence 19 (genes listed for only part of it):
(1) L-Valine <=> 3-Methyl-2-oxobutanoic acid. Reaction R01214 (ilvE), as in step 5 of reaction sequence 1.
(2) 3-Methyl-2-oxobutanoic acid <=> 2-Dehydropantoate. 5,10-Methylenetetrahydrofolate + 3-Methyl-2-oxobutanoic acid + H2O <=> Tetrahydrofolate + 2-Dehydropantoate (R01226, EC 2.1.2.11). Catalysed by 3-methyl-2-oxobutanoate hydroxymethyltransferase: panB (MSHI_10390).
(3) 2-Dehydropantoate <=> (R)-Pantoate. Reaction R02472. No gene is listed for this step.
(4) New starting compound: L-Aspartate <=> beta-Alanine. L-Aspartate <=> beta-Alanine + CO2 (R00489, EC 4.1.1.11, 4.1.1.15). Catalysed by aspartate 1-decarboxylase: panD (MSHI_38180); glutamate decarboxylase: gadB (MSHI_26580).
(5) (R)-Pantoate + beta-Alanine <=> Pantothenate. ATP + (R)-Pantoate + beta-Alanine <=> AMP + Diphosphate + Pantothenate (R02473, EC 6.3.2.1). Catalysed by pantoate--beta-alanine ligase: panC (MSHI_38170).

Name of this pathway: Biosynthesis of secondary metabolites - Mycobacterium shinjukuense
KEGG pathway mshj01110
Class: Pathway map
